A KEGG organism pathway
Organism: Chlamydia trachomatis RC-L2(s)/3 (Prokaryotes > Bacteria > Chlamydiota > Chlamydia)
Projected from a reference pathway through KEGG orthologs, so not all of it need apply to this organism.

Reaction sequence 1:
1. UMP <=> UDP. ATP + UMP <=> ADP + UDP (R00158, EC 2.7.4.22). Catalysed by uridylate kinase: pyrH (CTRC3_03620).
2. UDP <=> UTP. ATP + UDP <=> ADP + UTP (R00156, EC 2.7.4.6). Catalysed by nucleoside-diphosphate kinase: ndk (CTRC3_02675).
3. UTP => CTP. ATP + UTP + Ammonia <=> ADP + Orthophosphate + CTP (R00571, EC 6.3.4.2). Catalysed by CTP synthase: pyrG (CTRC3_00965). Alternatively: ATP + UTP + L-Glutamine + H2O <=> ADP + Orthophosphate + CTP + L-Glutamate (R00573, EC 6.3.4.2). Catalysed by CTP synthase: pyrG.
4. CTP <=> CDP. ATP + CDP <=> ADP + CTP (R00570, EC 2.7.4.6). Catalysed by nucleoside-diphosphate kinase: ndk.

Reaction sequence 2:
1. ADP => dADP. dADP + Thioredoxin disulfide + H2O <=> Thioredoxin + ADP (R02017, EC 1.17.4.1). Catalysed by ribonucleoside-diphosphate reductase alpha chain: CTRC3_04445; ribonucleoside-diphosphate reductase beta chain: CTRC3_04450.
2. dADP => dATP. ATP + dADP <=> ADP + dATP (R01137, EC 2.7.4.6). Catalysed by nucleoside-diphosphate kinase: ndk.
3. New starting compound: GDP => dGDP. dGDP + Thioredoxin disulfide + H2O <=> GDP + Thioredoxin (R02019, EC 1.17.4.1). Catalysed by ribonucleoside-diphosphate reductase alpha chain: CTRC3_04445; ribonucleoside-diphosphate reductase beta chain: CTRC3_04450.
4. dGDP => dGTP. ATP + dGDP <=> ADP + dGTP (R01857, EC 2.7.4.6). Catalysed by nucleoside-diphosphate kinase: ndk.
5. New starting compound: CDP => dCDP. dCDP + Thioredoxin disulfide + H2O <=> Thioredoxin + CDP (R02024, EC 1.17.4.1). Catalysed by ribonucleoside-diphosphate reductase alpha chain: CTRC3_04445; ribonucleoside-diphosphate reductase beta chain: CTRC3_04450.
6. dCDP <=> dCTP. ATP + dCDP <=> ADP + dCTP (R02326, EC 2.7.4.6). Catalysed by nucleoside-diphosphate kinase: ndk.
7. New starting compound: UDP => dUDP. dUDP + Thioredoxin disulfide + H2O <=> Thioredoxin + UDP (R02018, EC 1.17.4.1). Catalysed by ribonucleoside-diphosphate reductase alpha chain: CTRC3_04445; ribonucleoside-diphosphate reductase beta chain: CTRC3_04450.
8. dUDP <=> dUTP. ATP + dUDP <=> ADP + dUTP (R02331, EC 2.7.4.6). Catalysed by nucleoside-diphosphate kinase: ndk.

Reaction sequence 3 (genes listed for only part of it):
1. UDP => dUDP. Reaction R02018 (CTRC3_04445, CTRC3_04450), as in step 7 of reaction sequence 2.
2. dUDP <=> dUTP. Reaction R02331 (ndk), as in step 8 of reaction sequence 2.
3. dUTP => dUMP. dUTP + H2O <=> dUMP + Diphosphate (R02100, EC 3.6.1.23). Catalysed by dUTP diphosphatase: dut (CTRC3_01520).
4. dUMP => dTMP. Reaction R02101 or R06613. No gene is listed for this step.
5. dTMP => dTDP. ATP + dTMP <=> ADP + dTDP (R02094, EC 2.7.4.9). Catalysed by dTMP kinase: tmk (CTRC3_00990).
6. dTDP <=> dTTP. ATP + dTDP <=> ADP + dTTP (R02093, EC 2.7.4.6). Catalysed by nucleoside-diphosphate kinase: ndk.

Further reactions:
- UMP => Uridine. UMP + H2O <=> Uridine + Orthophosphate (R00963, EC 3.1.3.5). Catalysed by 5'/3'-nucleotidase: surE (CTRC3_01140).
- dUMP => dUDP. ATP + dUMP <=> ADP + dUDP (R02098, EC 2.7.4.9). Catalysed by dTMP kinase: tmk.
- dUMP => Deoxyuridine. dUMP + H2O <=> Deoxyuridine + Orthophosphate (R02102, EC 3.1.3.5). Catalysed by 5'/3'-nucleotidase: surE.
- dTMP => Thymidine. dTMP + H2O <=> Thymidine + Orthophosphate (R01569, EC 3.1.3.5). Catalysed by 5'/3'-nucleotidase: surE.
- dTTP => dTMP. dTTP + H2O <=> dTMP + Diphosphate (R11323, EC 3.6.1.-). Catalysed by nucleoside triphosphate pyrophosphatase: CTRC3_01840.
- UTP => UMP. UTP + H2O <=> UMP + Diphosphate (R00662, EC 3.6.1.-). Catalysed by nucleoside triphosphate pyrophosphatase: CTRC3_01840.
- CTP => CMP. CTP + H2O <=> CMP + Diphosphate (R00515, EC 3.6.1.-). Catalysed by nucleoside triphosphate pyrophosphatase: CTRC3_01840.
- CMP => Cytidine. CMP + H2O <=> Cytidine + Orthophosphate (R00511, EC 3.1.3.5). Catalysed by 5'/3'-nucleotidase: surE.
- CMP <=> CDP. ATP + CMP <=> ADP + CDP (R00512, EC 2.7.4.25). Catalysed by CMP/dCMP kinase: cmk (CTRC3_02405).
- dCMP => Deoxycytidine. dCMP + H2O <=> Deoxycytidine + Orthophosphate (R01664, EC 3.1.3.5). Catalysed by 5'/3'-nucleotidase: surE.
- dCMP <=> dCDP. ATP + dCMP <=> ADP + dCDP (R01665, EC 2.7.4.25). Catalysed by CMP/dCMP kinase: cmk.
- 2'-Deoxy-5-hydroxymethylcytidine-5'-diphosphate => 2'-Deoxy-5-hydroxymethylcytidine-5'-triphosphate. 2'-Deoxy-5-hydroxymethylcytidine-5'-diphosphate + ATP <=> 2'-Deoxy-5-hydroxymethylcytidine-5'-triphosphate + ADP (R00139, EC 2.7.4.6). Catalysed by nucleoside-diphosphate kinase: ndk.
- dCTP => dUTP. dCTP + H2O <=> dUTP + Ammonia (R02325, EC 3.5.4.13). Catalysed by dCTP deaminase: dcd (CTRC3_00200).
- 3'-UMP => Uridine. 3'-UMP + H2O <=> Uridine + Orthophosphate (R01877, EC 3.1.3.6). Catalysed by 5'/3'-nucleotidase: surE.
- 3'-CMP => Cytidine. 3'-CMP + H2O <=> Cytidine + Orthophosphate (R02370, EC 3.1.3.6). Catalysed by 5'/3'-nucleotidase: surE.

Name of this pathway: Pyrimidine metabolism - Chlamydia trachomatis RC-L2(s)/3
KEGG pathway ctrw00240
Class: Metabolism > Nucleotide metabolism

Modules complete in this genome:
- Pyrimidine ribonucleotide biosynthesis, UMP => UDP/UTP,CDP/CTP (M00052)
- Deoxyribonucleotide biosynthesis, ADP/GDP/CDP/UDP => dATP/dGTP/dCTP/dUTP (M00053)
